One subsystem of AGORA2 Lactobacillus iners LactinV 03V1 b, a genome-scale metabolic model of Lactobacillus iners LactinV 03V1 b, version 2.01: 6 reactions and 7 genes.
Reactions are grouped by the subsystem they have in other AGORA2 strains.

1. Cytosine Deaminase, EC 3.5.4.1
   cytosine + H2O + H+ → Ammonium + uracil  (cytoplasm)
   Genes: HMPREF9212_RS01575 or WP_006732233.1

2. Cytidine Deaminase, EC 3.5.4.5
   Cytidine + H2O + H+ → Ammonium + Uridine  (cytoplasm)
   Genes: HMPREF9212_RS02470

3. dCMP deaminase irreversible
   dCMP + H2O + H+ → dUMP + Ammonium  (cytoplasm)
   Genes: HMPREF9212_RS00645

4. Deoxycytidine Deaminase, EC 3.5.4.5
   Deoxycytidine + H2O + H+ → Deoxyuridine + Ammonium  (cytoplasm)
   Genes: HMPREF9212_RS02470

5. DUTP Diphosphatase, EC 3.6.1.-, 3.6.1.23, 3.6.1.9
   dUTP + H2O → dUMP + H+ + Diphosphate  (cytoplasm)
   Genes: HMPREF9212_RS02910 or HMPREF9212_RS04935 or WP_006731269.1

6. 5-Methylcytosine aminohydrolase, EC 3.5.4.1
   5-Methylcytosine + H2O + H+ → Ammonium + Thymine  (cytoplasm)
   Genes: WP_006732233.1 or HMPREF9212_RS01575

Subsystem: Pyrimidine catabolism